# Biosynthesis of secondary metabolites - Rufibacter radiotolerans (part 2 of 3)
KEGG pathway ruf01110
Organism: Rufibacter radiotolerans (Prokaryotes > Bacteria > Bacteroidota > Rufibacter)
Derived from the reference map by orthology, which does not show that the pathway is active here.
Only part of this genome's gene assignments is listed here.

## Glyoxylate cycle (module M00012, partly present)
1. Acetyl-CoA + Oxaloacetate <=> Citrate. Citrate + CoA <=> Acetyl-CoA + H2O + Oxaloacetate (R00351, EC 2.3.3.1). Catalysed by citrate synthase: gltA (TH63_08295).
2. Citrate <=> cis-Aconitate. Citrate <=> cis-Aconitate + H2O (R01325, EC 4.2.1.3). Catalysed by aconitate hydratase: TH63_10405.
3. cis-Aconitate <=> Isocitrate. Isocitrate <=> cis-Aconitate + H2O (R01900, EC 4.2.1.3). Catalysed by aconitate hydratase: TH63_10405.
4. Isocitrate <=> Glyoxylate. Reaction R00479.
5. Acetyl-CoA + Glyoxylate => (S)-Malate. Reaction R00472 or R00473 then R10612.
6. (S)-Malate <=> Oxaloacetate. (S)-Malate + NAD+ <=> Oxaloacetate + NADH + H+ (R00342, EC 1.1.1.37). Catalysed by malate dehydrogenase: TH63_12265.

## Pantothenate biosynthesis, valine/L-aspartate => pantothenate (module M00119, partly present)
1. L-Valine <=> 3-Methyl-2-oxobutanoic acid. Reaction R01214 (TH63_04745, TH63_12340), as in step 5 of module M00019.
2. 3-Methyl-2-oxobutanoic acid <=> 2-Dehydropantoate. 5,10-Methylenetetrahydrofolate + 3-Methyl-2-oxobutanoic acid + H2O <=> Tetrahydrofolate + 2-Dehydropantoate (R01226, EC 2.1.2.11). Catalysed by 3-methyl-2-oxobutanoate hydroxymethyltransferase: TH63_01815.
3. 2-Dehydropantoate <=> (R)-Pantoate. Reaction R02472.
4. New starting compound: L-Aspartate <=> beta-Alanine. L-Aspartate <=> beta-Alanine + CO2 (R00489, EC 4.1.1.11). Catalysed by aspartate 1-decarboxylase: TH63_17440.
5. (R)-Pantoate + beta-Alanine <=> Pantothenate. ATP + (R)-Pantoate + beta-Alanine <=> AMP + Diphosphate + Pantothenate (R02473, EC 6.3.2.1). Catalysed by pantoate--beta-alanine ligase: TH63_17445.

## Trehalose biosynthesis, D-glucose-1P => trehalose (module M00565, partly present)
1. D-Glucose 1-phosphate <=> ADP-glucose. Reaction R00948.
2. ADP-glucose <=> Amylose. ADP-glucose + Amylose <=> ADP + Amylose (R02421, EC 2.4.1.21). Catalysed by starch synthase: TH63_17450.
3. Amylose <=> Starch (R02110, EC 2.4.1.18). Catalysed by 1,4-alpha-glucan branching enzyme: TH63_09020.
4. Starch <=> Maltodextrin. Starch + n H2O <=> (n+1) Maltodextrin (R11261, EC 3.2.1.68). Catalysed by isoamylase: TH63_08285.
5. Maltodextrin <=> 1-alpha-D-[(1->4)-alpha-D-Glucosyl](n-1)-alpha-D-glucopyranoside. Reaction R01824.
6. 1-alpha-D-[(1->4)-alpha-D-Glucosyl](n-1)-alpha-D-glucopyranoside <=> alpha,alpha-Trehalose. 1-alpha-D-[(1->4)-alpha-D-Glucosyl](n-1)-alpha-D-glucopyranoside + H2O <=> alpha,alpha-Trehalose + Maltodextrin (R11256, EC 3.2.1.141). Catalysed by maltooligosyltrehalose trehalohydrolase: TH63_08180, TH63_08280.

## Ornithine-ammonia cycle (module M00978, partly present)
1. Ammonia <=> L-Glutamine. ATP + L-Glutamate + Ammonia <=> ADP + Orthophosphate + L-Glutamine (R00253, EC 6.3.1.2). Catalysed by glutamine synthetase: TH63_06890.
2. L-Glutamine <=> Carbamoyl phosphate. 2 ATP + L-Glutamine + HCO3- + H2O <=> 2 ADP + Orthophosphate + L-Glutamate + Carbamoyl phosphate (R00575, EC 6.3.5.5). Catalysed by carbamoyl-phosphate synthase large subunit: TH63_16735; carbamoyl-phosphate synthase small subunit: TH63_01240.
3. Carbamoyl phosphate <=> L-Citrulline. Reaction R01398.
4. L-Citrulline <=> N-(L-Arginino)succinate. ATP + L-Citrulline + L-Aspartate <=> AMP + Diphosphate + N-(L-Arginino)succinate (R01954, EC 6.3.4.5). Catalysed by argininosuccinate synthase: TH63_01990.
5. N-(L-Arginino)succinate <=> L-Arginine. N-(L-Arginino)succinate <=> Fumarate + L-Arginine (R01086, EC 4.3.2.1). Catalysed by argininosuccinate lyase: TH63_01955.
6. L-Arginine <=> CO2 + Ammonia. Reaction R13308.

## C10-C20 isoprenoid biosynthesis, bacteria (module M00364, partly present)
1. Dimethylallyl diphosphate + Isopentenyl diphosphate <=> Geranyl diphosphate. Dimethylallyl diphosphate + Isopentenyl diphosphate <=> Diphosphate + Geranyl diphosphate (R01658, EC 2.5.1.1). Catalysed by geranylgeranyl diphosphate synthase, type II: TH63_17675.
2. Geranyl diphosphate + Isopentenyl diphosphate <=> trans,trans-Farnesyl diphosphate. Geranyl diphosphate + Isopentenyl diphosphate <=> Diphosphate + trans,trans-Farnesyl diphosphate (R02003, EC 2.5.1.10). Catalysed by geranylgeranyl diphosphate synthase, type II: TH63_17675.
3. trans,trans-Farnesyl diphosphate + Isopentenyl diphosphate <=> Geranylgeranyl diphosphate. trans,trans-Farnesyl diphosphate + Isopentenyl diphosphate <=> Diphosphate + Geranylgeranyl diphosphate (R02061, EC 2.5.1.29). Catalysed by geranylgeranyl diphosphate synthase, type II: TH63_17675.

## Leucine biosynthesis, 2-oxoisovalerate => 2-oxoisocaproate (module M00432, partly present)
1. 3-Methyl-2-oxobutanoic acid + Acetyl-CoA <=> alpha-Isopropylmalate. Reaction R01213.
2. alpha-Isopropylmalate <=> (2R,3S)-3-Isopropylmalate. alpha-Isopropylmalate <=> 2-Isopropylmaleate + H2O (R03968, EC 4.2.1.33). Catalysed by 3-isopropylmalate/(R)-2-methylmalate dehydratase large subunit: TH63_04390; 3-isopropylmalate/(R)-2-methylmalate dehydratase small subunit: TH63_04395. Then: (2R,3S)-3-Isopropylmalate <=> 2-Isopropylmaleate + H2O (R04001, EC 4.2.1.33). Catalysed by 3-isopropylmalate/(R)-2-methylmalate dehydratase large subunit: TH63_04390; 3-isopropylmalate/(R)-2-methylmalate dehydratase small subunit: TH63_04395.
3. (2R,3S)-3-Isopropylmalate => 4-Methyl-2-oxopentanoate. (2R,3S)-3-Isopropylmalate + NAD+ <=> (2S)-2-Isopropyl-3-oxosuccinate + NADH + H+ (R04426, EC 1.1.1.85). Catalysed by 3-isopropylmalate dehydrogenase: TH63_04400. Then: 4-Methyl-2-oxopentanoate + CO2 <=> (2S)-2-Isopropyl-3-oxosuccinate (R01652). Non-enzymatic.

## dTDP-L-olivose biosynthesis (module M00801, partly present)
1. dTDP-4-oxo-6-deoxy-D-glucose <=> dTDP-3,4-dioxo-2,6-dideoxy-D-glucose. dTDP-4-oxo-6-deoxy-D-glucose <=> dTDP-3,4-dioxo-2,6-dideoxy-D-glucose + H2O (R05518, EC 4.2.1.159). Catalysed by dTDP-4-dehydro-6-deoxy-alpha-D-glucopyranose 2,3-dehydratase: TH63_02825.
2. dTDP-3,4-dioxo-2,6-dideoxy-D-glucose <=> dTDP-4-oxo-2,6-dideoxy-D-glucose. dTDP-3,4-dioxo-2,6-dideoxy-D-glucose + NADPH + H+ <=> dTDP-4-oxo-2,6-dideoxy-D-glucose + NADP+ (R05526, EC 1.1.1.384). Catalysed by dTDP-3,4-didehydro-2,6-dideoxy-alpha-D-glucose 3-reductase: TH63_02830.
3. dTDP-4-oxo-2,6-dideoxy-D-glucose <=> dTDP-4-oxo-2,6-dideoxy-L-mannose. Reaction R08597.
4. dTDP-4-oxo-2,6-dideoxy-L-mannose <=> dTDP-L-olivose. Reaction R06434.

## Zeaxanthin biosynthesis, lycopene => beta-carotene => zeaxanthin (module M01045, partly present)
1. Lycopene <=> gamma-Carotene. Reaction R05341.
2. gamma-Carotene <=> beta-Carotene. Reaction R03824.
3. beta-Carotene <=> beta-Cryptoxanthin. beta-Carotene + 2 Reduced ferredoxin + H+ + Oxygen <=> beta-Cryptoxanthin + 2 Oxidized ferredoxin + H2O (R07558, EC 1.14.15.24). Catalysed by beta-carotene 3-hydroxylase: TH63_10610.
4. beta-Cryptoxanthin <=> Zeaxanthin. beta-Cryptoxanthin + 2 Reduced ferredoxin + H+ + Oxygen <=> Zeaxanthin + 2 Oxidized ferredoxin + H2O (R07559, EC 1.14.15.24). Catalysed by beta-carotene 3-hydroxylase: TH63_10610.

## Further reactions
- Delta7-Avenasterol <=> 5-Dehydroavenasterol. Delta7-Avenasterol + 2 Ferrocytochrome b5 + Oxygen + 2 H+ <=> 5-Dehydroavenasterol + 2 Ferricytochrome b5 + 2 H2O (R07486, EC 1.14.19.20). Catalysed by Delta7-sterol 5-desaturase: TH63_00395.
- Episterol <=> 5-Dehydroepisterol. Episterol + 2 Ferrocytochrome b5 + Oxygen + 2 H+ <=> 5-Dehydroepisterol + 2 Ferricytochrome b5 + 2 H2O (R07491, EC 1.14.19.20). Catalysed by Delta7-sterol 5-desaturase: TH63_00395.
- 3-Oxo-OPC8-CoA <=> OPC6-CoA. OPC6-CoA + Acetyl-CoA <=> CoA + 3-Oxo-OPC8-CoA (R07891, EC 2.3.1.16). Catalysed by acetyl-CoA acyltransferase: TH63_19330.
- 3-Oxo-OPC6-CoA <=> OPC4-CoA. OPC4-CoA + Acetyl-CoA <=> CoA + 3-Oxo-OPC6-CoA (R07895, EC 2.3.1.16). Catalysed by acetyl-CoA acyltransferase: TH63_19330.
- 3-Oxo-OPC4-CoA <=> (+)-7-Isojasmonic acid CoA. (+)-7-Isojasmonic acid CoA + Acetyl-CoA <=> CoA + 3-Oxo-OPC4-CoA (R07899, EC 2.3.1.16). Catalysed by acetyl-CoA acyltransferase: TH63_19330.
- Acetyl-CoA <=> Acetoacetyl-CoA. 2 Acetyl-CoA <=> CoA + Acetoacetyl-CoA (R00238, EC 2.3.1.16, 2.3.1.9). Catalysed by acetyl-CoA C-acetyltransferase: TH63_09525; acetyl-CoA acyltransferase: TH63_19330.
- (5S,6S)-6-Amino-5-hydroxycyclohexa-1,3-diene-1-carboxylate <=> (1R,6S)-6-Amino-5-oxocyclohex-2-ene-1-carboxylate (R09707, EC 5.3.3.17). Catalysed by trans-2,3-dihydro-3-hydroxyanthranilate isomerase: TH63_09915.
- 2-Phosphoglycolate <=> Glycolate. 2-Phosphoglycolate + H2O <=> Glycolate + Orthophosphate (R01334, EC 3.1.3.18). Catalysed by phosphoglycolate phosphatase: TH63_11410.
- Hydrogen peroxide <=> Oxygen. 2 Hydrogen peroxide <=> Oxygen + 2 H2O (R00009, EC 1.11.1.6). Catalysed by catalase: katE (TH63_03760), TH63_10920.
- Glycine <=> L-Serine. 5,10-Methylenetetrahydrofolate + Glycine + H2O <=> Tetrahydrofolate + L-Serine (R00945, EC 2.1.2.1). Catalysed by glycine hydroxymethyltransferase: glyA (TH63_17970).
- Hydroxypyruvate <=> D-Glycerate. D-Glycerate + NADP+ <=> Hydroxypyruvate + NADPH + H+ (R01392, EC 1.1.1.79). Catalysed by glyoxylate/succinic semialdehyde reductase: TH63_11495.
- Glycine <=> Ammonia. Glycine + Tetrahydrofolate + NAD+ <=> 5,10-Methylenetetrahydrofolate + Ammonia + CO2 + NADH + H+ (R01221, EC 1.4.1.27). Catalysed by glycine cleavage system P protein (glycine dehydrogenase): TH63_19040; dihydrolipoyl dehydrogenase: TH63_03370, TH63_19225; glycine cleavage system T protein (aminomethyltransferase): TH63_12740; glycine cleavage system H protein: TH63_00070.
- 2-Methoxy-6-all-trans-polyprenyl-1,4-benzoquinol <=> 5-Methoxy-2-methyl-3-(all-trans-polyprenyl)benzene-1,4-diol. S-Adenosyl-L-methionine + 2-Methoxy-6-all-trans-polyprenyl-1,4-benzoquinol <=> S-Adenosyl-L-homocysteine + 5-Methoxy-2-methyl-3-(all-trans-polyprenyl)benzene-1,4-diol (R09737, EC 2.1.1.201). Catalysed by demethylmenaquinone methyltransferase / 2-methoxy-6-polyprenyl-1,4-benzoquinol methylase: TH63_12580.
- D-Fructose 6-phosphate <=> D-Mannose 6-phosphate. D-Mannose 6-phosphate <=> D-Fructose 6-phosphate (R00772, EC 5.3.1.8). Catalysed by mannose-6-phosphate isomerase: TH63_10105.
- D-Mannose 6-phosphate <=> D-Mannose 1-phosphate (R01818, EC 5.4.2.8). Catalysed by phosphomannomutase: TH63_16355.
- D-Mannose 1-phosphate <=> GDP-mannose. GTP + D-Mannose 1-phosphate <=> Diphosphate + GDP-mannose (R00885, EC 2.7.7.13). Catalysed by mannose-1-phosphate guanylyltransferase: TH63_02495.
- Uroporphyrinogen III <=> Precorrin 2. 2 S-Adenosyl-L-methionine + Uroporphyrinogen III <=> 2 S-Adenosyl-L-homocysteine + Precorrin 2 (R03194, EC 2.1.1.107). Catalysed by uroporphyrin-III C-methyltransferase: TH63_14055.
- Anthraniloyl-CoA <=> 2-Methylquinolin-4-ol. Anthraniloyl-CoA + 2 Malonyl-CoA <=> 2-Methylquinolin-4-ol + 3 CO2 + 3 CoA (R12049, EC 2.3.1.-). Catalysed by acyl carrier protein: TH63_15380.
- Indoleglycerol phosphate <=> Indole. Indoleglycerol phosphate <=> Indole + D-Glyceraldehyde 3-phosphate (R02340, EC 4.2.1.20). Catalysed by tryptophan synthase alpha chain: TH63_06535; tryptophan synthase beta chain: TH63_06530.
- L-Methionine <=> S-Adenosyl-L-methionine. Orthophosphate + Diphosphate + S-Adenosyl-L-methionine <=> ATP + L-Methionine + H2O (R00177, EC 2.5.1.6). Catalysed by S-adenosylmethionine synthetase: TH63_00730.
- alpha-Carotene <=> Zeinoxanthin. alpha-Carotene + 2 Reduced ferredoxin + H+ + Oxygen <=> Zeinoxanthin + 2 Oxidized ferredoxin + H2O (R07530, EC 1.14.15.24). Catalysed by beta-carotene 3-hydroxylase: TH63_10610.
- Phenylpyruvate <=> L-Phenylalanine. L-Phenylalanine + 2-Oxoglutarate <=> Phenylpyruvate + L-Glutamate (R00694, EC 2.6.1.1, 2.6.1.9). Catalysed by aspartate aminotransferase: TH63_03175, TH63_08505; histidinol-phosphate aminotransferase: TH63_07815.
- L-Histidine => Hercynine. L-Histidine + 3 S-Adenosyl-L-methionine + H+ <=> Hercynine + 3 S-Adenosyl-L-homocysteine (R01169, EC 2.1.1.44). Catalysed by L-histidine Nalpha-methyltransferase: TH63_08500.
- trans,trans-Farnesyl diphosphate <=> di-trans,poly-cis-Undecaprenyl diphosphate. trans,trans-Farnesyl diphosphate + 8 Isopentenyl diphosphate <=> di-trans,poly-cis-Undecaprenyl diphosphate + 8 Diphosphate (R06447, EC 2.5.1.31). Catalysed by undecaprenyl diphosphate synthase: TH63_16420.
- trans,trans-Farnesyl diphosphate <=> all-trans-Octaprenyl diphosphate. trans,trans-Farnesyl diphosphate + 5 Isopentenyl diphosphate <=> all-trans-Octaprenyl diphosphate + 5 Diphosphate (R09248, EC 2.5.1.90). Catalysed by octaprenyl-diphosphate synthase: TH63_10430.
- Acyl-carrier protein + Malonyl-CoA <=> Malonyl-[acyl-carrier protein]. Malonyl-CoA + Acyl-carrier protein <=> CoA + Malonyl-[acyl-carrier protein] (R01626, EC 2.3.1.39). Catalysed by [acyl-carrier-protein] S-malonyltransferase: TH63_10450.
- Acetyl-CoA <=> Malonyl-CoA. ATP + Acetyl-CoA + HCO3- <=> ADP + Orthophosphate + Malonyl-CoA (R00742, EC 6.4.1.2). Catalysed by acetyl-CoA carboxylase, biotin carboxylase subunit: TH63_05495; acetyl-CoA carboxylase carboxyl transferase subunit alpha: TH63_06700; acetyl-CoA carboxylase carboxyl transferase subunit beta: TH63_13365; acetyl-CoA carboxylase biotin carboxyl carrier protein: TH63_05500.
- Acetaldehyde <=> Acetate. Acetaldehyde + NAD+ + H2O <=> Acetate + NADH + H+ (R00710, EC 1.2.1.3). Catalysed by aldehyde dehydrogenase (NAD+): TH63_00475.
- Acetate <=> Acetyl-CoA. ATP + Acetate + CoA <=> AMP + Diphosphate + Acetyl-CoA (R00235, EC 6.2.1.1). Catalysed by acetyl-CoA synthetase: TH63_09310, TH63_12775.
- Propanoyl-CoA + Acetyl-CoA <=> 2-Methylacetoacetyl-CoA. Propanoyl-CoA + Acetyl-CoA <=> CoA + 2-Methylacetoacetyl-CoA (R00927, EC 2.3.1.16). Catalysed by acetyl-CoA acyltransferase: TH63_19330.
- cis-beta-D-Glucosyl-2-hydroxycinnamate <=> cis-2-Hydroxycinnamate. cis-beta-D-Glucosyl-2-hydroxycinnamate + H2O <=> cis-2-Hydroxycinnamate + D-Glucose (R04998, EC 3.2.1.21). Catalysed by beta-glucosidase: TH63_13420, TH63_15975.
- Malonyl-CoA <=> Dodecanoyl-[acyl-carrier protein]. Malonyl-CoA + Acetyl-CoA <=> Dodecanoyl-[acyl-carrier protein] (R11671). Catalysed by 3-oxoacyl-[acyl-carrier protein] reductase: TH63_03300, TH63_16325; [acyl-carrier-protein] S-malonyltransferase: TH63_10450.
- L-Aspartate <=> Oxaloacetate. L-Aspartate + 2-Oxoglutarate <=> Oxaloacetate + L-Glutamate (R00355, EC 2.6.1.1). Catalysed by aspartate aminotransferase: TH63_03175, TH63_08505.
- Oxaloacetate <=> Phosphoenolpyruvate. ATP + Oxaloacetate <=> ADP + Phosphoenolpyruvate + CO2 (R00341, EC 4.1.1.49). Catalysed by phosphoenolpyruvate carboxykinase (ATP): TH63_06745.
- Pyruvate <=> Phosphoenolpyruvate. ATP + Pyruvate + H2O <=> AMP + Phosphoenolpyruvate + Orthophosphate (R00199, EC 2.7.9.2). Catalysed by pyruvate, water dikinase: TH63_05045.
- Pyruvate <=> Phosphoenolpyruvate. ATP + Pyruvate <=> ADP + Phosphoenolpyruvate (R00200, EC 2.7.1.40). Catalysed by pyruvate kinase: TH63_02530, TH63_06480.
- Pyruvate <=> Acetyl-CoA. Pyruvate + CoA + NAD+ <=> Acetyl-CoA + CO2 + NADH + H+ (R00209, EC 1.2.1.104). Catalysed by pyruvate dehydrogenase E1 component subunit alpha: TH63_09315, TH63_17600; pyruvate dehydrogenase E1 component subunit beta: TH63_05830, TH63_09320; dihydrolipoyl dehydrogenase: TH63_03370, TH63_19225; pyruvate dehydrogenase E2 component (dihydrolipoyllysine-residue acetyltransferase): TH63_05605, TH63_09325.
- Pyruvate <=> Acetyl-CoA. 2 Reduced ferredoxin + Acetyl-CoA + CO2 + 2 H+ <=> 2 Oxidized ferredoxin + Pyruvate + CoA (R01196, EC 1.2.7.1, 1.2.7.11). Catalysed by 2-oxoglutarate/2-oxoacid ferredoxin oxidoreductase subunit alpha: TH63_05155; 2-oxoglutarate/2-oxoacid ferredoxin oxidoreductase subunit beta: TH63_05150; pyruvate-ferredoxin/flavodoxin oxidoreductase: TH63_05160.
- L-Tyrosine <=> 3-(4-Hydroxyphenyl)pyruvate. L-Tyrosine + 2-Oxoglutarate <=> 3-(4-Hydroxyphenyl)pyruvate + L-Glutamate (R00734, EC 2.6.1.1, 2.6.1.9). Catalysed by aspartate aminotransferase: TH63_03175, TH63_08505; histidinol-phosphate aminotransferase: TH63_07815.
- Dimethylallyl diphosphate <=> tRNA containing 6-isopentenyladenosine. Dimethylallyl diphosphate + tRNA adenine <=> Diphosphate + tRNA containing 6-isopentenyladenosine (R01122, EC 2.5.1.75). Catalysed by tRNA dimethylallyltransferase: TH63_09855.
- Dimethylallyl diphosphate <=> 1-Hydroxy-2-methyl-2-butenyl 4-diphosphate. Dimethylallyl diphosphate + 2 Oxidized ferredoxin + H2O <=> 1-Hydroxy-2-methyl-2-butenyl 4-diphosphate + 2 Reduced ferredoxin + 2 H+ (R08210, EC 1.17.7.4). Catalysed by 4-hydroxy-3-methylbut-2-en-1-yl diphosphate reductase: TH63_10570, TH63_14300.
- Menaquinone <=> Menaquinol. Menaquinone + H+ + NADH <=> Menaquinol + NAD+ (R02964, EC 1.6.5.2). Catalysed by NAD(P)H dehydrogenase (quinone): TH63_03810.
- Phylloquinol <=> Phylloquinone. Phylloquinone + NADH + H+ <=> Phylloquinol + NAD+ (R03816, EC 1.6.5.2). Catalysed by NAD(P)H dehydrogenase (quinone): TH63_03810.
- L-Valine <=> 3-Methyl-2-oxobutanoic acid. L-Valine + Pyruvate <=> 3-Methyl-2-oxobutanoic acid + L-Alanine (R01215, EC 2.6.1.66). Catalysed by alanine-synthesizing transaminase: TH63_01845.
- L-Valine <=> 3-Methyl-2-oxobutanoic acid. L-Valine + H2O + NAD+ <=> 3-Methyl-2-oxobutanoic acid + Ammonia + NADH + H+ (R01434, EC 1.4.1.9). Catalysed by leucine dehydrogenase: TH63_17095.
- L-Isoleucine <=> (S)-3-Methyl-2-oxopentanoic acid. L-Isoleucine + NAD+ + H2O <=> (S)-3-Methyl-2-oxopentanoic acid + Ammonia + NADH + H+ (R02196, EC 1.4.1.9). Catalysed by leucine dehydrogenase: TH63_17095.
- 2-Oxoglutarate <=> Succinyl-CoA. 2 Reduced ferredoxin + Succinyl-CoA + CO2 + 2 H+ <=> 2 Oxidized ferredoxin + 2-Oxoglutarate + CoA (R01197, EC 1.2.7.11, 1.2.7.3). Catalysed by 2-oxoglutarate/2-oxoacid ferredoxin oxidoreductase subunit alpha: TH63_05155; 2-oxoglutarate/2-oxoacid ferredoxin oxidoreductase subunit beta: TH63_05150.
- 2-Oxoglutarate <=> Succinyl-CoA. 2-Oxoglutarate + CoA + NAD+ <=> Succinyl-CoA + CO2 + NADH + H+ (R08549, EC 1.2.1.105). Catalysed by 2-oxoglutarate dehydrogenase E1 component: TH63_19215; dihydrolipoyl dehydrogenase: TH63_03370, TH63_19225; 2-oxoglutarate dehydrogenase E2 component (dihydrolipoamide succinyltransferase): TH63_13075, TH63_19220.
- L-Glutamate <=> 2-Oxoglutarate. 2 L-Glutamate + NADP+ <=> L-Glutamine + 2-Oxoglutarate + NADPH + H+ (R00114, EC 1.4.1.13). Catalysed by glutamate synthase (NADPH) large chain: TH63_04225; glutamate synthase (NADPH) small chain: gltD (TH63_04220).
- L-Glutamate <=> L-Glutamyl 5-phosphate. ATP + L-Glutamate <=> ADP + L-Glutamyl 5-phosphate (R00239, EC 2.7.2.11). Catalysed by glutamate 5-kinase: TH63_07275.
- N-Acetyl-L-glutamate <=> N-Acetyl-L-glutamate 5-phosphate. ATP + N-Acetyl-L-glutamate <=> ADP + N-Acetyl-L-glutamate 5-phosphate (R02649, EC 2.7.2.8). Catalysed by acetylglutamate kinase: TH63_01970.
- Uroporphyrinogen I <=> Coproporphyrinogen I. Uroporphyrinogen I <=> Coproporphyrinogen I + 4 CO2 (R04972, EC 4.1.1.37). Catalysed by uroporphyrinogen decarboxylase: hemE.
- Coproporphyrinogen III <=> Coproporphyrin III. Coproporphyrinogen III + 3 Oxygen <=> Coproporphyrin III + 3 Hydrogen peroxide (R04178, EC 1.3.3.15). Catalysed by protoporphyrinogen/coproporphyrinogen III oxidase: TH63_11170.
- Protoporphyrin <=> Magnesium protoporphyrin. ATP + Protoporphyrin + Magnesium cation + H2O <=> ADP + Orthophosphate + Magnesium protoporphyrin + 2 H+ (R03877, EC 6.6.1.1). Catalysed by magnesium chelatase subunit I: TH63_12645.
- Heme <=> Heme O. Heme + H2O + trans,trans-Farnesyl diphosphate <=> Heme O + Diphosphate (R07411, EC 2.5.1.141). Catalysed by heme o synthase: TH63_11345.
- Heme O <=> Heme A. Heme O + H2O + 2 Acceptor <=> Heme A + 2 Reduced acceptor (R07412, EC 1.17.99.9). Catalysed by heme a synthase: TH63_05415, TH63_11350.
- 3-Phospho-D-glycerate <=> 3-Phospho-D-glyceroyl phosphate. ATP + 3-Phospho-D-glycerate <=> ADP + 3-Phospho-D-glyceroyl phosphate (R01512, EC 2.7.2.3). Catalysed by phosphoglycerate kinase: pgk (TH63_10270).
- 3-Phospho-D-glycerate <=> 3-Phosphonooxypyruvate. 3-Phospho-D-glycerate + NAD+ <=> 3-Phosphonooxypyruvate + NADH + H+ (R01513, EC 1.1.1.95). Catalysed by D-3-phosphoglycerate dehydrogenase / 2-oxoglutarate reductase: TH63_05550, TH63_19140.
- L-Serine <=> Pyruvate. L-Serine <=> Pyruvate + Ammonia (R00220, EC 4.3.1.17, 4.3.1.19). Catalysed by L-serine dehydratase: TH63_07440, TH63_18985; threonine dehydratase: TH63_04425.
- O-Phospho-L-serine <=> 3-Phosphonooxypyruvate. O-Phospho-L-serine + 2-Oxoglutarate <=> 3-Phosphonooxypyruvate + L-Glutamate (R04173, EC 2.6.1.52). Catalysed by phosphoserine aminotransferase: TH63_19135.
- L-Serine <=> L-Cysteine. L-Serine + Hydrogen sulfide <=> L-Cysteine + H2O (R00891, EC 4.2.1.22). Catalysed by cystathionine beta-synthase: TH63_14335.
- L-Serine <=> L-Cystathionine. L-Serine + L-Homocysteine <=> L-Cystathionine + H2O (R01290, EC 4.2.1.22). Catalysed by cystathionine beta-synthase: TH63_14335.
- L-Cystathionine <=> L-Cysteine. L-Cystathionine + H2O <=> L-Cysteine + Ammonia + 2-Oxobutanoate (R01001, EC 4.4.1.1). Catalysed by cystathionine gamma-lyase: TH63_13440.
- L-Homocysteine <=> L-Methionine. 5-Methyltetrahydrofolate + L-Homocysteine <=> Tetrahydrofolate + L-Methionine (R00946, EC 2.1.1.13). Catalysed by 5-methyltetrahydrofolate--homocysteine methyltransferase: TH63_14240.
- 2-(2'-Methylthio)ethylmalic acid <=> 3-(2'-Methylthio)ethylmalic acid (R08620, EC 4.2.1.170). Catalysed by 3-isopropylmalate/(R)-2-methylmalate dehydratase large subunit: TH63_04390.
- 2-Oxo-5-methylthiopentanoic acid <=> Homomethionine. 2-Oxo-5-methylthiopentanoic acid + L-Amino acid <=> Homomethionine + 2-Oxo acid (R08622, EC 2.6.1.-). Catalysed by branched-chain amino acid aminotransferase: TH63_04745, TH63_12340.
- 2-Phospho-D-glycerate <=> Phosphoenolpyruvate. 2-Phospho-D-glycerate <=> Phosphoenolpyruvate + H2O (R00658, EC 4.2.1.11). Catalysed by enolase 1/2/3: eno (TH63_01245).
- 2-Phospho-D-glycerate <=> 3-Phospho-D-glycerate (R01518, EC 5.4.2.11, 5.4.2.12). Catalysed by 2,3-bisphosphoglycerate-independent phosphoglycerate mutase: TH63_18120; 2,3-bisphosphoglycerate-dependent phosphoglycerate mutase: TH63_05610.
- Ammonia <=> L-Glutamine. L-Glutamine + H2O <=> L-Glutamate + Ammonia (R00256, EC 6.3.5.5). Catalysed by carbamoyl-phosphate synthase large subunit: TH63_16735; carbamoyl-phosphate synthase small subunit: TH63_01240.
- L-Proline <=> (S)-1-Pyrroline-5-carboxylate. L-Proline + NAD+ <=> (S)-1-Pyrroline-5-carboxylate + NADH + H+ (R01248, EC 1.5.1.2). Catalysed by pyrroline-5-carboxylate reductase: TH63_01965.
- L-Proline <=> (S)-1-Pyrroline-5-carboxylate. L-Proline + NADP+ <=> (S)-1-Pyrroline-5-carboxylate + NADPH + H+ (R01251, EC 1.5.1.2). Catalysed by pyrroline-5-carboxylate reductase: TH63_01965.
- L-Proline <=> (S)-1-Pyrroline-5-carboxylate. L-Proline + Quinone <=> (S)-1-Pyrroline-5-carboxylate + Hydroquinone (R01253, EC 1.5.5.2). Catalysed by proline dehydrogenase: TH63_12135.
- ATP + Glycerol <=> ADP + sn-Glycerol 3-phosphate (R00847, EC 2.7.1.30). Catalysed by glycerol kinase: glpK (TH63_14415).
- Links D-Glyceraldehyde and D-Glycerate. D-Glyceraldehyde + NAD+ + H2O <=> D-Glycerate + NADH + H+ (R01752, EC 1.2.1.3). Catalysed by aldehyde dehydrogenase (NAD+): TH63_00475.
- CDP-diacylglycerol <=> Phosphatidylserine. CDP-diacylglycerol + L-Serine <=> CMP + Phosphatidylserine (R01800, EC 2.7.8.8). Catalysed by CDP-diacylglycerol---serine O-phosphatidyltransferase: TH63_00030.
- Phosphatidylserine <=> Phosphatidylethanolamine. Phosphatidylserine <=> Phosphatidylethanolamine + CO2 (R02055, EC 4.1.1.65). Catalysed by phosphatidylserine decarboxylase: TH63_16910.
- Phosphatidate <=> CDP-diacylglycerol. CTP + Phosphatidate <=> Diphosphate + CDP-diacylglycerol (R01799, EC 2.7.7.41). Catalysed by phosphatidate cytidylyltransferase: TH63_16920.
- 1,2-Diacyl-sn-glycerol <=> Phosphatidate. ATP + 1,2-Diacyl-sn-glycerol <=> ADP + Phosphatidate (R02240, EC 2.7.1.107). Catalysed by diacylglycerol kinase (ATP): TH63_17805; diacylglycerol kinase (ATP): TH63_07000.
- ADP <=> ATP. ATP + NDP <=> ADP + Nucleoside triphosphate (R00331, EC 2.7.4.6). Catalysed by nucleoside-diphosphate kinase: TH63_00580.
